Plant polysaccharide degradation in Citrobacter freundii 4 7 47CFAA
Subsystem of AGORA2 Citrobacter freundii 4 7 47CFAA, a genome-scale metabolic model of Citrobacter freundii 4 7 47CFAA, version 2.01. It holds 7 reactions and 5 genes.

- Apigenin 7-O-beta-D-glucoside + UDP-apiose <=> Apigenin 7-O-[beta-D-apiosyl-(1->2)-beta-D-glucoside] + H+ + UDP in the cytosol. UDP-apiose:apigenin 7-O-beta-D-glucoside 2-O-beta-D-apiofuranosyltransferase, encoded by HMPREF9428_RS11225.
- Arabinotriose + 2 H2O => 3 L-arabinose in the periplasm. arabinotriose arabinosidase, periplasmatic, no gene assigned.
- L-arabinose + ATP <=> ADP + beta-L-Arabinose 1-phosphate in the cytosol. ATP:L-arabinose 1-phosphotransferase, encoded by WP_003825247.1 or HMPREF9428_RS23215.
- H2O + Stachyose <=> D-Galactose + Raffinose in the cytosol. a-galactosidase (stachyose) (EC 3.2.1.22), encoded by HMPREF9428_RS19765. MetaNetX MNXR35877.
- H2O + Raffinose => D-Galactose + Sucrose in the cytosol. Raffinose galactohydrolase (EC 3.2.1.22), encoded by HMPREF9428_RS19765. MetaNetX MNXR32322.
- H2O + Raffinose => D-Fructose + Melibiose in the cytosol. raffinose hydrolyzing enzyme (EC 3.2.1.26), encoded by HMPREF9428_RS04455. MetaNetX MNXR84097.
- H2O + Melibiose => D-Galactose + D-glucose in the cytosol. a-galactosidase (melibiose) (EC 3.2.1.22), encoded by HMPREF9428_RS19765. MetaNetX MNXR93706.

Genes: HMPREF9428_RS11225, WP_003825247.1, HMPREF9428_RS23215, HMPREF9428_RS19765, HMPREF9428_RS04455